One subsystem of filtered-Reactions.tbl (DriesClose/Validation-PaRMMoSaHN), a genome-scale metabolic model of an organism or community that the file does not name: 7 reactions and 4 genes.

1. ATP:N-acetyl-D-glucosamine 6-phosphotransferase, EC 2.7.1.59
   ATP + N-Acetyl-D-glucosamine -> H+ + ADP + N-Acetyl-D-glucosamine 6-phosphate  (cytosol)
   Genes: EABAIN_11245

2. N-Acetyl-D-glucosamine-6-phosphate amidohydrolase, EC 3.5.1.25, 3.5.1.80
   H2O + N-Acetyl-D-glucosamine 6-phosphate -> Acetate + D-Glucosamine phosphate  (cytosol)
   Genes: EABAIN_07180

3. N-Acetyl-D-galactosamine 6-phosphate amidohydrolase, EC 3.5.1.25, 3.5.1.80
   H2O + N-Acetyl-D-galactosamine 6-phosphate <-> Acetate + D-Galactosamine 6-phosphate  (cytosol)
   Genes: EABAIN_07180

4. D-glucosamine-6-phosphate aminohydrolase (ketol isomerizing), EC 3.5.99.6, 5.3.1.10
   H2O + D-Glucosamine phosphate -> NH3 + D-fructose-6-phosphate  (cytosol)
   Genes: EABAIN_08120

5. D-glucosamine-6-phosphate aminohydrolase (ketol isomerizing), EC 3.5.99.6, 5.3.1.10
   H2O + D-Glucosamine phosphate -> NH3 + 6-O-phosphonato-beta-D-fructofuranose  (cytosol)
   Genes: EABAIN_08120

6. N-Acetyl-D-glucosamine 1-phosphate 1,6-phosphomutase, EC 5.4.2.3, 2.7.5.2
   N-Acetyl-D-glucosamine 6-phosphate <-> N-Acetyl-D-glucosamine1-phosphate  (cytosol)
   Genes: EABAIN_02335

7. ATP:N-acetyl-D-glucosamine 6-phosphotransferase, EC 2.7.1.59
   ATP + N-Acetyl-beta-D-glucosamine -> H+ + ADP + N-Acetyl-D-glucosamine 6-phosphate  (cytosol)
   Genes: EABAIN_11245

Genes: EABAIN_08120, EABAIN_11245, EABAIN_07180, EABAIN_02335

Subsystem: chitin derivatives degradation